SRR9220207.asm1 (Gibbons-Lab/2021_microbiome_course_data): Transport (part 1 of 2)
Organism: an organism or community that the file does not name
210 reactions and 199 genes.
The model file names no subsystems; reactions are grouped by the subsystem or pathway that their identifiers have in BiGG, VMH, KEGG or MetaCyc, so a group may be only a fragment of its pathway.

1. 2 hydroxy 3 methylbutanoate transport (2H3MBt)
   2 hydroxy 3 methyl butanoate [cytosol] + H+ [cytosol] -> 2 hydroxy 3 methyl butanoate [extracellular space] + H+ [extracellular space]

2. 2 hydroxy 3 methylpentanoate transport (2H3MPt)
   2 hydroxy 3 methyl pentanoate [cytosol] + H+ [cytosol] -> 2 hydroxy 3 methyl pentanoate [extracellular space] + H+ [extracellular space]

3. 2  hydroxymethyl phenol transport inout via proton symport (2HXMPt6)
   2 Hydroxymethyl phenol [extracellular space] + H+ [extracellular space] <-> 2 Hydroxymethyl phenol [cytosol] + H+ [cytosol]
   MetaNetX MNXR94804

4. 2 Phosphoglycolate transport inout via proton symport (2PGLYCt6)
   2-Phosphoglycolate [extracellular space] + H+ [extracellular space] <-> 2-Phosphoglycolate [cytosol] + H+ [cytosol]
   MetaNetX MNXR94822

5. 3 methylbutanoic acid transport H symport (3MBAt6)
   3 methylbutanoic acid [cytosol] + H+ [cytosol] <-> 3 methylbutanoic acid [extracellular space] + H+ [extracellular space]

6. MNXR68734 (4HBAt)
   4-Hydroxy-benzyl alcohol [extracellular space] <-> 4-Hydroxy-benzyl alcohol [cytosol]

7. Trans-4-Hydroxy-L-proline transport (transport mechanism unknown - evidence from biolog data) (4HPRO_LT_Et)
   Trans 4 Hydroxy L proline [extracellular space] <-> Trans 4 Hydroxy L proline [cytosol]

8. Acetoacetate transport (transport mechanism unknown - evidence from biolog data) (ACAC_Et)
   Acetoacetate [extracellular space] <-> Acetoacetate [cytosol]

9. N-Acetyl-D-glucosamine transport via PEP:Pyr PTS (ACGApts)
   N-Acetyl-D-glucosamine [extracellular space] + Phosphoenolpyruvate [cytosol] -> N-Acetyl-D-glucosamine 6-phosphate [cytosol] + Pyruvate [cytosol]
   Genes: k141_12_14 or (k141_83_53 and k141_83_54) or (k141_125_43 and k141_83_53 and k141_83_54) or (k141_125_43 and k141_2_16 and k141_83_53 and k141_83_54)
   MetaNetX MNXR95253

10. Galactose transport via PTS (GALpts)
   D-Galactose [extracellular space] + Phosphoenolpyruvate [cytosol] <-> D-Galactose 6-phosphate [cytosol] + Pyruvate [cytosol]
   Genes: k141_83_53 and k141_83_54 and k141_91_18

11. Lactose transport via PEP:Pyr PTS (LACpts)
   Lactose [extracellular space] + Phosphoenolpyruvate [cytosol] <-> Lactose-6-phosphate [cytosol] + Pyruvate [cytosol]
   Genes: k141_91_18
   MetaNetX MNXR101001

12. Adenosine transport in via proton symport (ADNt2)
   Adenosine [extracellular space] + H+ [extracellular space] -> Adenosine [cytosol] + H+ [cytosol]
   Genes: k141_94_32
   Rhea 29987, 29988; MetaNetX MNXR95461

13. Dipeptide transport via ABC system ala-gln (ALAGLNtr)
   Ala-Gln [extracellular space] + ATP [cytosol] + H2O [cytosol] -> ADP [cytosol] + Ala-Gln [cytosol] + H+ [cytosol] + Phosphate [cytosol]
   Genes: k141_16_10

14. Dipeptide transport via ABC system ala-gly (ALAGLYtr)
   L-alanylglycine [extracellular space] + ATP [cytosol] + H2O [cytosol] -> ADP [cytosol] + L-alanylglycine [cytosol] + H+ [cytosol] + Phosphate [cytosol]
   Genes: k141_16_10

15. Dipeptide transport via ABC system ala-his (ALAHIStr)
   Ala-His [extracellular space] + ATP [cytosol] + H2O [cytosol] -> ADP [cytosol] + Ala-His [cytosol] + H+ [cytosol] + Phosphate [cytosol]
   Genes: k141_16_10

16. Dipeptide transport via ABC system ala-leu (ALALEUt)
   Ala-Leu [extracellular space] + ATP [cytosol] + H2O [cytosol] -> ADP [cytosol] + Ala-Leu [cytosol] + H+ [cytosol] + Phosphate [cytosol]
   Genes: k141_16_10

17. Dipeptide transport via ABC system ala-thr (ALATHRtr)
   Ala-L-Thr-L [extracellular space] + ATP [cytosol] + H2O [cytosol] -> ADP [cytosol] + Ala-L-Thr-L [cytosol] + H+ [cytosol] + Phosphate [cytosol]
   Genes: k141_16_10

18. L-alanine transport via ABC system (ALAabc)
   L-Alanine [extracellular space] + ATP [cytosol] + H2O [cytosol] -> ADP [cytosol] + L-Alanine [cytosol] + H+ [cytosol] + Phosphate [cytosol]
   Genes: k141_164_23 or k141_164_24 or k141_83_34 or k141_83_35 or k141_98_15 or (k141_90_4 and k141_90_5 and k141_90_6 and k141_90_7)
   MetaNetX MNXR95703

19. Arbutin transport via PEPPyr PTS (ARBTpts)
   Arbutin [extracellular space] + Phosphoenolpyruvate [cytosol] -> Arbutin 6-phosphate [cytosol] + Pyruvate [cytosol]
   Genes: (k141_40_54 and k141_83_53) or (k141_83_53 and k141_83_54) or (k141_12_14 and k141_83_53 and k141_83_54)
   Rhea 34943, 34944; MetaNetX MNXR95932

20. L-arabinose transport via ABC system (ARBabc), EC 3.6.3.17
   L-Arabinose [extracellular space] + ATP [cytosol] + H2O [cytosol] -> ADP [cytosol] + L-Arabinose [cytosol] + H+ [cytosol] + Phosphate [cytosol]
   Genes: k141_45_39 and k141_90_25
   MetaNetX MNXR95935

21. L-arabinose transport via proton symport (ARBt2r)
   L-Arabinose [extracellular space] + H+ [extracellular space] -> L-Arabinose [cytosol] + H+ [cytosol]
   Genes: k141_101_9 or k141_25_21
   MetaNetX MNXR95936

22. Arginineornithine antiporter (ARGORNt3)
   L-Arginine [extracellular space] + L Ornithine [cytosol] <-> L-Arginine [cytosol] + L Ornithine [extracellular space]
   Genes: k141_133_10

23. L-ascorbate transport via PEP:Pyr PTS (ASCBpts)
   L-Ascorbate [extracellular space] + Phosphoenolpyruvate [cytosol] -> L-ascorbate-6-phosphate [cytosol] + Pyruvate [cytosol]
   Genes: k141_104_2 and k141_83_53 and k141_83_54

24. L-aspartate transport via ABC system (ASPabc), EC 3.6.3.21
   L-Aspartate [extracellular space] + ATP [cytosol] + H2O [cytosol] -> ADP [cytosol] + L-Aspartate [cytosol] + H+ [cytosol] + Phosphate [cytosol]
   Genes: k141_164_23 or k141_164_24 or k141_83_34 or k141_83_35 or k141_98_15 or (k141_98_14 and k141_98_15) or (k141_16_17 and k141_16_19 and k141_16_20)
   Rhea 29039, 29040; MetaNetX MNXR96103

25. L aspartate reversible transport via proton symport (ASPt2r)
   L-Aspartate [extracellular space] + H+ [extracellular space] -> L-Aspartate [cytosol] + H+ [cytosol]
   Genes: k141_99_6
   MetaNetX MNXR96106

26. Beta Alanine transport in via proton symport (BALAt2r)
   Beta-Alanine [extracellular space] + H+ [extracellular space] -> Beta-Alanine [cytosol] + H+ [cytosol]
   Genes: k141_12_46
   Rhea 29459, 29460; MetaNetX MNXR96212

27. Biotin ABC transporter (BTNt)
   ATP [cytosol] + Biotin [extracellular space] + H2O [cytosol] -> ADP [cytosol] + Biotin [cytosol] + H+ [cytosol] + Phosphate [cytosol]
   Genes: k141_137_42 and k141_137_43 and k141_137_44

28. Cadmium transport out via ABC system (CD2abc1), EC 3.6.3.3, 3.6.3.46
   ATP [cytosol] + Cadmium [cytosol] + H2O [cytosol] -> ADP [cytosol] + Cadmium [extracellular space] + H+ [cytosol] + Phosphate [cytosol]
   Genes: k141_103_5 or k141_140_27 or k141_5_25
   Rhea 12132, 12133; MetaNetX MNXR96495

29. Cellobiose transport via ATP transporter (CELLBabc)
   ATP [cytosol] + Cellobiose [extracellular space] + H2O [cytosol] -> ADP [cytosol] + Cellobiose [cytosol] + H+ [cytosol] + Phosphate [cytosol]
   Genes: k141_136_34
   MetaNetX MNXR96587

30. Choline sulfate transport in via ABC system (CHOLSabc_1)
   ATP [cytosol] + Choline sulfate [extracellular space] + H2O [cytosol] -> ADP [cytosol] + Choline sulfate [cytosol] + H+ [cytosol] + Phosphate [cytosol]
   Genes: k141_125_1 and k141_125_2 and k141_125_3 and k141_125_4
   MetaNetX MNXR96706

31. COAt
   CoA [extracellular space] <-> CoA [cytosol]
   MetaNetX MNXR96815

32. L-carnitine transport via ABC system (CRNabc)
   ATP [cytosol] + L-Carnitine [extracellular space] + H2O [cytosol] -> ADP [cytosol] + L-Carnitine [cytosol] + H+ [cytosol] + Phosphate [cytosol]
   Genes: (k141_125_4 and k141_158_18) or (k141_125_1 and k141_125_2 and k141_125_3 and k141_125_4)
   Rhea 38719, 38720; MetaNetX MNXR96905

33. L-cysteine transport via ABC system (CYSabc), EC 3.6.3.21
   ATP [cytosol] + L-Cysteine [extracellular space] + H2O [cytosol] -> ADP [cytosol] + L-Cysteine [cytosol] + H+ [cytosol] + Phosphate [cytosol]
   Genes: k141_164_23 or k141_164_24 or k141_83_34 or k141_83_35 or k141_98_15 or (k141_164_25 and k141_83_35 and k141_98_15)
   Rhea 29783, 29784; MetaNetX MNXR97025

34. Cytidine transport in via proton symport (CYTDt2)
   Cytidine [extracellular space] + H+ [extracellular space] -> Cytidine [cytosol] + H+ [cytosol]
   Genes: k141_94_32
   Rhea 29983, 29984; MetaNetX MNXR97044

35. Major Facilitator(MFS) TCDB:2.A.1.14.6 (Clt)
   Chloride [extracellular space] <-> Chloride [cytosol]
   Genes: k141_109_18
   Rhea 29823, 29824; MetaNetX MNXR96797

36. D-alanine transport via proton symport (DALAt2r)
   D-Alanine [extracellular space] + H+ [extracellular space] -> D-Alanine [cytosol] + H+ [cytosol]
   Genes: k141_45_3 or k141_58_17 or k141_95_47
   Rhea 28903, 28904; MetaNetX MNXR97135

37. Dodecanoate transport via proton symport (DDCAt2pp)
   Dodecanoate (n-C12:0) [periplasm] + H+ [periplasm] -> Dodecanoate (n-C12:0) [cytosol] + H+ [cytosol]
   MetaNetX MNXR97210

38. Dextrin transport in via proton symport (DEXTRINt2)
   Dextrin [extracellular space] + H+ [extracellular space] -> Dextrin [cytosol] + H+ [cytosol]
   MetaNetX MNXR97260

39. Dihydroxyacetone transport via facilitated diffusion (DHAt)
   Dihydroxyacetone [extracellular space] <-> Dihydroxyacetone [cytosol]
   Genes: k141_125_76
   MetaNetX MNXR97367

40. Dipeptide transport via ABC system  ala asp (DIPEPabc1)
   Ala L asp L [extracellular space] + ATP [cytosol] + H2O [cytosol] -> ADP [cytosol] + Ala L asp L [cytosol] + H+ [cytosol] + Phosphate [cytosol]
   Genes: k141_16_10 or (k141_164_31 and k141_164_33 and k141_164_34 and k141_164_35)
   Rhea 37263, 37264; MetaNetX MNXR97467

41. Dipeptide transport via ABC system  gly glu (DIPEPabc10)
   ATP [cytosol] + Gly glu L [extracellular space] + H2O [cytosol] -> ADP [cytosol] + Gly glu L [cytosol] + H+ [cytosol] + Phosphate [cytosol]
   Genes: k141_16_10 or (k141_164_31 and k141_164_33 and k141_164_34 and k141_164_35)
   MetaNetX MNXR97468

42. Dipeptide transport via ABC system  met ala (DIPEPabc12)
   ATP [cytosol] + H2O [cytosol] + Met L ala L C8H16N2O3S [extracellular space] -> ADP [cytosol] + H+ [cytosol] + Met L ala L C8H16N2O3S [cytosol] + Phosphate [cytosol]
   Genes: k141_16_10 or (k141_164_31 and k141_164_33 and k141_164_34 and k141_164_35)
   MetaNetX MNXR97470

43. Dipeptide transport via ABC system  gly asp (DIPEPabc13)
   ATP [cytosol] + Gly asp L [extracellular space] + H2O [cytosol] -> ADP [cytosol] + Gly asp L [cytosol] + H+ [cytosol] + Phosphate [cytosol]
   Genes: k141_16_10 or (k141_164_31 and k141_164_33 and k141_164_34 and k141_164_35)
   MetaNetX MNXR142734

44. Dipeptide transport via ABC system  gly pro L (DIPEPabc14)
   ATP [cytosol] + Gly pro L C7H12N2O3 [extracellular space] + H2O [cytosol] -> ADP [cytosol] + Gly pro L C7H12N2O3 [cytosol] + H+ [cytosol] + Phosphate [cytosol]
   Genes: k141_16_10 or (k141_164_31 and k141_164_33 and k141_164_34 and k141_164_35)
   MetaNetX MNXR97472

45. Dipeptide transport via ABC system  cgly (DIPEPabc15)
   ATP [cytosol] + Cys Gly [extracellular space] + H2O [cytosol] -> ADP [cytosol] + Cys Gly [cytosol] + H+ [cytosol] + Phosphate [cytosol]
   Genes: k141_16_10 or (k141_164_31 and k141_164_33 and k141_164_34 and k141_164_35)
   MetaNetX MNXR96656

46. Dipeptide transport via ABC system  ala glu (DIPEPabc3)
   Ala L glu L [extracellular space] + ATP [cytosol] + H2O [cytosol] -> ADP [cytosol] + Ala L glu L [cytosol] + H+ [cytosol] + Phosphate [cytosol]
   Genes: k141_16_10 or (k141_164_31 and k141_164_33 and k141_164_34 and k141_164_35)
   MetaNetX MNXR97474

47. Dipeptide transport via ABC system  gly asn (DIPEPabc8)
   ATP [cytosol] + Gly asn L [extracellular space] + H2O [cytosol] -> ADP [cytosol] + Gly asn L [cytosol] + H+ [cytosol] + Phosphate [cytosol]
   Genes: k141_16_10 or (k141_164_31 and k141_164_33 and k141_164_34 and k141_164_35)
   MetaNetX MNXR97479

48. 5-Deoxy-D-ribose transport by diffusion (DRIBtex_1)
   5'-deoxyribose [cytosol] -> 5'-deoxyribose [extracellular space]

49. D-serine transport via proton symport (DSERt2)
   H+ [extracellular space] + D-Serine [extracellular space] -> H+ [cytosol] + D-Serine [cytosol]
   Genes: k141_45_3 or k141_58_17 or k141_95_47
   MetaNetX MNXR97798

50. Iron (II) transport via ABC system (FE2abc)
   ATP [cytosol] + Fe2+ [extracellular space] + H2O [cytosol] -> ADP [cytosol] + Fe2+ [cytosol] + H+ [cytosol] + Phosphate [cytosol]
   Genes: k141_101_58 or k141_137_19 or k141_137_20 or k141_137_21 or k141_137_22 or (k141_101_57 and k141_101_58) or (k141_114_6 and k141_114_8) or (k141_114_6 and k141_137_19) or (k141_114_7 and k141_114_8 and k141_137_19)
   MetaNetX MNXR99504

51. Iron transport from ferric-dicitrate via ABC system (FE3DCITabc)
   ATP [cytosol] + Fe(III)dicitrate [extracellular space] + H2O [cytosol] -> ADP [cytosol] + 2 Citrate [cytosol] + Iron (Fe3+) [cytosol] + H+ [cytosol] + Phosphate [cytosol]
   Genes: k141_114_6

52. Citrate transport via acetate antiport (CITACt)
   Acetate [extracellular space] + Citrate [cytosol] -> Acetate [cytosol] + Citrate [extracellular space]
   Genes: k141_91_68
   MetaNetX MNXR96723

53. Citrate transport in via Mg complex (CITt10)
   Citrate [extracellular space] + H+ [extracellular space] + Magnesium [extracellular space] -> Citrate [cytosol] + H+ [cytosol] + Magnesium [cytosol]
   Genes: k141_2_36
   MetaNetX MNXR96740

54. Magnesium transport in/out via permease (no H+) (MGt5)
   Magnesium [cytosol] <-> Magnesium [extracellular space]
   Genes: k141_101_26 or k141_101_52 or k141_110_41 or k141_125_24 or k141_143_21 or k141_30_7 or k141_48_22
   Rhea 29827, 29828; MetaNetX MNXR101507

55. Isocitrate transport in via Mg complex (ICITt10)
   H+ [extracellular space] + Isocitrate [extracellular space] + Magnesium [extracellular space] -> H+ [cytosol] + Isocitrate [cytosol] + Magnesium [cytosol]
   Genes: k141_2_36
   MetaNetX MNXR100786

56. Magnesium transport via ABC system (MG2abc), EC 3.6.3.2
   ATP [cytosol] + H2O [cytosol] + Magnesium [extracellular space] -> ADP [cytosol] + H+ [cytosol] + Magnesium [cytosol] + Phosphate [cytosol]
   Genes: k141_125_24 or k141_12_39
   Rhea 10260, 10261; MetaNetX MNXR101505

57. Citrate transport in via Mn complex (CITt11)
   Citrate [extracellular space] + H+ [extracellular space] + Manganese [extracellular space] -> Citrate [cytosol] + H+ [cytosol] + Manganese [cytosol]
   Genes: k141_2_36
   MetaNetX MNXR96741

58. Mn2t
   2 H+ [extracellular space] + Manganese [cytosol] -> 2 H+ [cytosol] + Manganese [extracellular space]
   Genes: k141_40_45

59. Manganese transport via ABC system (MNabc), EC 3.6.3.35
   ATP [cytosol] + H2O [cytosol] + Manganese [extracellular space] -> ADP [cytosol] + H+ [cytosol] + Manganese [cytosol] + Phosphate [cytosol]
   Genes: k141_13_19 or (k141_58_15 and k141_58_16) or (k141_58_14 and k141_58_15 and k141_58_16) or (k141_58_15 and k141_58_16 and k141_63_2)
   Rhea 17365, 17366; MetaNetX MNXR101680

60. Manganese transport in via proton symport (MNt2)
   H+ [extracellular space] + Manganese [extracellular space] -> H+ [cytosol] + Manganese [cytosol]
   Genes: k141_40_45
   Rhea 29007, 29008; MetaNetX MNXR101681

61. Citrate transport in via Ni complex (CITt12)
   Citrate [extracellular space] + H+ [extracellular space] + Nickel [extracellular space] -> Citrate [cytosol] + H+ [cytosol] + Nickel [cytosol]
   Genes: k141_2_36
   MetaNetX MNXR96742

62. Nickel transport in/out via permease(noH+) (NIt5)
   Nickel [cytosol] <-> Nickel [extracellular space]
   Rhea 29831, 29832; MetaNetX MNXR101958

63. Nickel transport via ABC system (NIabc), EC 3.6.3.24
   ATP [cytosol] + H2O [cytosol] + Nickel [extracellular space] -> ADP [cytosol] + H+ [cytosol] + Nickel [cytosol] + Phosphate [cytosol]
   Genes: k141_12_41 or k141_137_31 or k141_30_11
   Rhea 15557, 15558; MetaNetX MNXR101959

64. Citrate transport in via Co complex (CITt13)
   Citrate [extracellular space] + Co2+ [extracellular space] + H+ [extracellular space] -> Citrate [cytosol] + Co2+ [cytosol] + H+ [cytosol]
   Genes: k141_2_36
   MetaNetX MNXR96743

65. Cobalt (Co+2) transport via diffusion (extracellular to cytoplasm) (COBALTt5)
   Co2+ [cytosol] <-> Co2+ [extracellular space]
   Genes: k141_110_41 or k141_125_24 or k141_143_21 or k141_30_7 or k141_48_22
   Rhea 28578, 28579; MetaNetX MNXR96821

66. Cobalt transport via ABC system (COabc)
   ATP [cytosol] + Co2+ [extracellular space] + H2O [cytosol] -> ADP [cytosol] + Co2+ [cytosol] + H+ [cytosol] + Phosphate [cytosol]
   Genes: k141_104_34 or k141_137_43 or k141_30_11 or (k141_137_42 and k141_137_43 and k141_137_44)
   Rhea 32779, 32780; MetaNetX MNXR96862

67. Citrate transport in via Ca complex (CITt14)
   Calcium [extracellular space] + Citrate [extracellular space] + H+ [extracellular space] -> Calcium [cytosol] + Citrate [cytosol] + H+ [cytosol]
   Genes: k141_2_36
   MetaNetX MNXR96744

68. Calcium efflux  via ABC system (CA2abc1), EC 3.6.3.8
   ATP [cytosol] + Calcium [cytosol] + H2O [cytosol] -> ADP [cytosol] + Calcium [extracellular space] + H+ [cytosol] + Phosphate [cytosol]
   Genes: k141_125_7 or k141_19_5 or k141_25_14
   Rhea 18105, 18106; MetaNetX MNXR96435

69. Citrate transport in via Zn complex (CITt15)
   Citrate [extracellular space] + H+ [extracellular space] + Zinc [extracellular space] -> Citrate [cytosol] + H+ [cytosol] + Zinc [cytosol]
   Genes: k141_2_36
   MetaNetX MNXR96745

70. Iron  III  dicitrate transport via ABC system (FEDCabc)
   ATP [cytosol] + 2 Citrate [extracellular space] + Iron (Fe3+) [extracellular space] + H2O [cytosol] -> ADP [cytosol] + 2 Citrate [cytosol] + Iron (Fe3+) [cytosol] + H+ [cytosol] + Phosphate [cytosol]
   Genes: k141_114_6 or k141_137_22 or k141_153_28 or k141_39_9
   MetaNetX MNXR99538

71. Iron (III) transport via ABC system (FE3abc), EC 3.6.3.30
   ATP [cytosol] + Iron (Fe3+) [extracellular space] + H2O [cytosol] -> ADP [cytosol] + Iron (Fe3+) [cytosol] + H+ [cytosol] + Phosphate [cytosol]
   Genes: k141_104_26 or k141_114_7 or k141_137_22 or k141_2_21 or k141_39_9 or k141_58_16 or k141_63_3 or (k141_114_6 and k141_114_8) or (k141_114_7 and k141_136_34) or (k141_114_7 and k141_2_21) or (k141_114_7 and k141_58_16) or (k141_114_7 and k141_63_3) or (k141_137_22 and k141_2_21) or (k141_137_22 and k141_58_16) or (k141_137_22 and k141_63_3)
   Rhea 12332, 12333; MetaNetX MNXR99525

72. D-fructose transport via PEP:Pyr PTS (FRUpts)
   D-Fructose [extracellular space] + Phosphoenolpyruvate [cytosol] -> D-Fructose 1-phosphate [cytosol] + Pyruvate [cytosol]
   Genes: k141_109_15 or k141_110_25 or (k141_10_3 and k141_10_4) or (k141_143_8 and k141_143_9) or (k141_36_4 and k141_36_5) or (k141_109_15 and k141_83_53 and k141_83_54) or (k141_110_25 and k141_110_27 and k141_111_9) or (k141_110_25 and k141_83_53 and k141_83_54) or (k141_110_26 and k141_83_53 and k141_83_54) or (k141_110_27 and k141_83_53 and k141_83_54) or (k141_111_10 and k141_111_8 and k141_111_9) or (k141_111_10 and k141_111_9 and k141_116_8) or (k141_111_10 and k141_111_9 and k141_116_7 and k141_116_8) or (k141_116_10 and k141_116_7 and k141_116_8 and k141_116_9 and k141_83_53 and k141_83_54)
   MetaNetX MNXR99661

73. Fumarate reversible transport via symport (FUMt2r)
   Fumarate [extracellular space] + H+ [extracellular space] -> Fumarate [cytosol] + H+ [cytosol]
   Genes: k141_90_35
   MetaNetX MNXR99713

74. D-galactonate transport via proton symport, reversible (GALCTNt2r)
   D-Galactonate [extracellular space] + H+ [extracellular space] -> D-Galactonate [cytosol] + H+ [cytosol]
   Genes: k141_94_12
   Rhea 29835, 29836; MetaNetX MNXR99960

75. Galactarate transport in via proton symport (GALCTRt2)
   D Galactarate [extracellular space] + H+ [extracellular space] -> D Galactarate [cytosol] + H+ [cytosol]
   Genes: k141_94_12
   MetaNetX MNXR99962

76. Galactomannan transport via ABC system (GALMAN4abc)
   ATP [cytosol] + Galactomannan(n=4 repeat units mannose, alpha-1,4 man) [extracellular space] + H2O [cytosol] -> ADP [cytosol] + Galactomannan(n=4 repeat units mannose, alpha-1,4 man) [cytosol] + H+ [cytosol] + Phosphate [cytosol]
   Genes: k141_164_31 and k141_164_33 and k141_164_34 and k141_164_35 and k141_164_36
   MetaNetX MNXR99989

77. Galactomannan transport via ABC system (GALMAN6abc)
   ATP [cytosol] + Galactomannan(n=6 repeat units mannose, alpha-1,4 man) [extracellular space] + H2O [cytosol] -> ADP [cytosol] + Galactomannan(n=6 repeat units mannose, alpha-1,4 man) [cytosol] + H+ [cytosol] + Phosphate [cytosol]
   Genes: k141_164_31 and k141_164_33 and k141_164_34 and k141_164_35 and k141_164_36
   MetaNetX MNXR99994

78. Galactitol transport via PEP:Pyr PTS (GALTpts)
   Galactitol [extracellular space] + Phosphoenolpyruvate [cytosol] -> Galactitol 1-phosphate [cytosol] + Pyruvate [cytosol]
   Genes: (k141_140_11 and k141_3_13) or (k141_83_53 and k141_83_54) or (k141_140_11 and k141_140_13 and k141_3_13) or (k141_140_11 and k141_140_13 and k141_3_25) or (k141_140_11 and k141_3_13 and k141_83_53 and k141_83_54)
   MetaNetX MNXR100018

79. D-galacturonate transport via proton symport, reversible (GALURt2r)
   D-Galacturonate [extracellular space] + H+ [extracellular space] -> D-Galacturonate [cytosol] + H+ [cytosol]
   Genes: k141_94_12
   MetaNetX MNXR100020

80. D-galactose transport via ABC system (GALabc), EC 3.6.3.17
   ATP [cytosol] + D-Galactose [extracellular space] + H2O [cytosol] -> ADP [cytosol] + D-Galactose [cytosol] + H+ [cytosol] + Phosphate [cytosol]
   Genes: k141_158_20
   MetaNetX MNXR100023

81. D galactose transport in via proton symport (GALt2)
   D-Galactose [extracellular space] + H+ [extracellular space] -> D-Galactose [cytosol] + H+ [cytosol]
   Genes: k141_101_9
   Rhea 29019, 29020; MetaNetX MNXR100026

82. D-glucosamine transport via PEP:Pyr PTS (GAMpts)
   D-Glucosamine [extracellular space] + Phosphoenolpyruvate [cytosol] -> D-Glucosamine 6-phosphate [cytosol] + Pyruvate [cytosol]
   Genes: k141_12_14 or k141_95_57 or (k141_83_53 and k141_83_54) or (k141_125_43 and k141_83_53 and k141_83_54)
   MetaNetX MNXR100034

83. D gluconate transport via proton symport (GLCNt2ir)
   D Gluconate [extracellular space] + H+ [extracellular space] -> D Gluconate [cytosol] + H+ [cytosol]
   Rhea 28831, 28832; MetaNetX MNXR100209

84. D-glucuronate transport via proton symport, reversible (GLCURt2r)
   D-Glucuronate [extracellular space] + H+ [extracellular space] -> D-Glucuronate [cytosol] + H+ [cytosol]
   Genes: k141_12_8 or k141_94_12
   Rhea 28955, 28956; MetaNetX MNXR100234

85. D-glucose transport via ABC system (GLCabc), EC 3.6.3.17
   ATP [cytosol] + D-Glucose [extracellular space] + H2O [cytosol] -> ADP [cytosol] + D-Glucose [cytosol] + H+ [cytosol] + Phosphate [cytosol]
   Genes: k141_158_20 or k141_25_22 or (k141_111_1 and k141_158_20 and k141_158_21) or (k141_111_1 and k141_25_21 and k141_25_22)
   MetaNetX MNXR100236

86. D-glucose transport via PEP:Pyr PTS (GLCpts)
   D-Glucose [extracellular space] + Phosphoenolpyruvate [cytosol] -> D-Glucose 6-phosphate [cytosol] + Pyruvate [cytosol]
   Genes: k141_12_14 or k141_140_90 or k141_2_16 or (k141_119_64 and k141_12_4) or (k141_110_25 and k141_83_53 and k141_83_54) or (k141_110_26 and k141_83_53 and k141_83_54) or (k141_110_27 and k141_83_53 and k141_83_54) or (k141_125_43 and k141_83_53 and k141_83_54) or (k141_119_8 and k141_125_43 and k141_83_53 and k141_83_54) or (k141_125_43 and k141_12_5 and k141_83_53 and k141_83_54)
   MetaNetX MNXR100237

87. L-glutamine transport via ABC system (GLNabc), EC 3.6.3.21
   ATP [cytosol] + L-Glutamine [extracellular space] + H2O [cytosol] -> ADP [cytosol] + L-Glutamine [cytosol] + H+ [cytosol] + Phosphate [cytosol]
   Genes: k141_112_18 or k141_115_26 or k141_164_23 or k141_164_24 or k141_83_34 or k141_83_35 or k141_98_15 or (k141_13_16 and k141_13_17) or (k141_16_20 and k141_98_15) or (k141_16_17 and k141_16_18 and k141_16_19 and k141_16_20)
   Rhea 29895, 29896; MetaNetX MNXR100258

88. Glucan transport via ATP transporter (GLUCAN2abc)
   ATP [cytosol] + Beta-1,3/1,4-glucan (Barley, n=6, Glc beta1->3,4 Glc) [extracellular space] + H2O [cytosol] -> ADP [cytosol] + Beta-1,3/1,4-glucan (Barley, n=6, Glc beta1->3,4 Glc) [cytosol] + H+ [cytosol] + Phosphate [cytosol]
   MetaNetX MNXR100279

89. Glucan transport via ATP transporter (GLUCANabc)
   ATP [cytosol] + Beta-1,3/1,4-glucan (Barley, n=4, Glc beta1->3,4 Glc) [extracellular space] + H2O [cytosol] -> ADP [cytosol] + Beta-1,3/1,4-glucan (Barley, n=4, Glc beta1->3,4 Glc) [cytosol] + H+ [cytosol] + Phosphate [cytosol]
   MetaNetX MNXR100280

90. L-glutamate transport via ABC system (GLUabc), EC 3.6.3.21
   ATP [cytosol] + L-Glutamate [extracellular space] + H2O [cytosol] -> ADP [cytosol] + L-Glutamate [cytosol] + H+ [cytosol] + Phosphate [cytosol]
   Genes: k141_164_23 or k141_164_24 or k141_83_34 or k141_83_35 or k141_98_15 or (k141_83_34 and k141_83_35) or (k141_98_14 and k141_98_15) or (k141_16_17 and k141_16_19 and k141_16_20)
   Rhea 29035, 29036; MetaNetX MNXR100299

91. L glutamate transport via proton symport  reversible (GLUt2r)
   L-Glutamate [extracellular space] + H+ [extracellular space] -> L-Glutamate [cytosol] + H+ [cytosol]
   Genes: k141_99_6
   MetaNetX MNXR100300

92. Na+/glutamate symport (GLUt4)
   L-Glutamate [extracellular space] + Sodium [extracellular space] -> L-Glutamate [cytosol] + Sodium [cytosol]
   Genes: k141_90_35 or k141_99_6
   Rhea 29031, 29032; MetaNetX MNXR100285

93. Glycine betaine transport via ABC system (GLYBabc)
   ATP [cytosol] + Glycine betaine [extracellular space] + H2O [cytosol] -> ADP [cytosol] + Glycine betaine [cytosol] + H+ [cytosol] + Phosphate [cytosol]
   Genes: k141_158_17 or (k141_101_61 and k141_101_62) or (k141_125_4 and k141_158_18) or (k141_158_17 and k141_158_18) or (k141_125_1 and k141_125_2 and k141_125_3 and k141_125_4)
   Rhea 32783, 32784; MetaNetX MNXR100314

94. Sn-Glycerol 3-phosphate transport via ABC system (GLYC3Pabc), EC 3.6.3.20
   ATP [cytosol] + Glycerol 3-phosphate [extracellular space] + H2O [cytosol] -> ADP [cytosol] + Glycerol 3-phosphate [cytosol] + H+ [cytosol] + Phosphate [cytosol]
   Genes: (k141_25_22 and k141_41_12) or (k141_111_1 and k141_25_21 and k141_25_22)
   Rhea 21668, 21669; MetaNetX MNXR100320

95. Gly-Cys ABC transporters (GLYCYSabc)
   ATP [cytosol] + Gly-Cys [extracellular space] + H2O [cytosol] -> ADP [cytosol] + Gly-Cys [cytosol] + Phosphate [cytosol]
   Genes: k141_16_10

96. Dipeptide transport via ABC system gly-gln (GLYGLNtr)
   ATP [cytosol] + Gly-Gln [extracellular space] + H2O [cytosol] -> ADP [cytosol] + Gly-Gln [cytosol] + H+ [cytosol] + Phosphate [cytosol]
   Genes: k141_16_10

97. Tripeptide transport (GLYGLYGLNtr)
   ATP [cytosol] + Glycine-glycine-glutamine tripeptide [extracellular space] + H2O [cytosol] -> ADP [cytosol] + Glycine-glycine-glutamine tripeptide [cytosol] + H+ [cytosol] + Phosphate [cytosol]
   Genes: k141_16_10

98. Gly-Leu ABC transporters (GLYLEUtr)
   ATP [cytosol] + Gly-Leu [extracellular space] + H2O [cytosol] -> ADP [cytosol] + Gly-Leu [cytosol] + Phosphate [cytosol]
   Genes: k141_16_10

99. Dipeptide transport via ABC system gly-met (GLYMETtr)
   ATP [cytosol] + Gly-Met [extracellular space] + H2O [cytosol] -> ADP [cytosol] + Gly-Met [cytosol] + H+ [cytosol] + Phosphate [cytosol]
   Genes: k141_16_10

100. Gly-Phe ABC transporters (GLYPHEtr)
   ATP [cytosol] + Gly-Phe [extracellular space] + H2O [cytosol] -> ADP [cytosol] + Gly-Phe [cytosol] + Phosphate [cytosol]
   Genes: k141_16_10

101. Gly-Try ABC transporters (GLYTYRabc)
   ATP [cytosol] + Gly-Tyr [extracellular space] + H2O [cytosol] -> ADP [cytosol] + Gly-Tyr [cytosol] + Phosphate [cytosol]
   Genes: k141_16_10

102. Glycine transport via ABC system (GLYabcpp)
   ATP [cytosol] + Glycine [periplasm] + H2O [cytosol] -> ADP [cytosol] + Glycine [cytosol] + H+ [cytosol] + Phosphate [cytosol]
   Genes: (k141_13_16 and k141_83_35) or (k141_90_4 and k141_90_5 and k141_90_6 and k141_90_7)
   MetaNetX MNXR100367

103. Glutathione transport (GTHRDt2_1)
   ATP [cytosol] + Reduced glutathione [extracellular space] + H2O [cytosol] -> ADP [cytosol] + Reduced glutathione [cytosol] + H+ [cytosol] + Phosphate [cytosol]
   Genes: k141_137_33 or k141_158_9 or (k141_137_31 and k141_158_9) or (k141_83_35 and k141_98_15)

104. H2s transport (diffusion) (H2St1)
   Hydrogen sulfide [cytosol] <-> Hydrogen sulfide [extracellular space]
   Genes: none (spontaneous)
   MetaNetX MNXR100494

105. Bicarbonate transport via ABC (HCO3abc)
   ATP [cytosol] + H2O [cytosol] + Bicarbonate [extracellular space] -> ADP [cytosol] + H+ [cytosol] + Bicarbonate [cytosol] + Phosphate [cytosol]
   Genes: k141_158_13
   MetaNetX MNXR96227

106. Heme transport via ABC system (HEMEti), EC 3.6.3.41
   ATP [cytosol] + H2O [cytosol] + Protoheme [extracellular space] -> ADP [cytosol] + H+ [cytosol] + Protoheme [cytosol] + Phosphate [cytosol]
   Genes: k141_114_7
   Rhea 19261, 19262; MetaNetX MNXR100597

107. Hexanesulfonate transport via ABC system (HEXSabc)
   ATP [cytosol] + H2O [cytosol] + Hexanesulfonate [extracellular space] -> ADP [cytosol] + H+ [cytosol] + Hexanesulfonate [cytosol] + Phosphate [cytosol]
   Genes: k141_158_13
   MetaNetX MNXR100620

108. L-histidine transport via ABC system (HISabc), EC 3.6.3.21
   ATP [cytosol] + H2O [cytosol] + L-Histidine [extracellular space] -> ADP [cytosol] + H+ [cytosol] + L-Histidine [cytosol] + Phosphate [cytosol]
   Genes: k141_164_23 or k141_164_24 or k141_16_18 or k141_83_34 or k141_83_35 or k141_95_40 or k141_98_15
   Rhea 29891, 29892; MetaNetX MNXR100644